One subsystem of target_model_Cluster14_nrps (kaist-sbml/gem), a genome-scale metabolic model of an organism or community that the file does not name: 194 reactions and 18 genes (part 2 of 2).

- 1,2-diisotetradecanoyl-sn-glycerol 3-phosphate + H2O => Phosphate + 1,2-Diacyl-sn-glycerol (diisotetradecanoyl, iso-C14:0) in the cytoplasm. Phosphatidate phosphatase (iso-C14:0), no gene assigned.
- Isomyristoyl-ACP (iso-C14:0ACP) + 1,2-Diacyl-sn-glycerol (diisotetradecanoyl, iso-C14:0) => Triacylglycerol (triisotetradecanoyl, iso-C14:0) + acyl carrier protein in the cytoplasm. Triacylglycerol synthase (iso-C14:0), no gene assigned.
- Isotetradecanoyl-phosphate (iso-C14:0) + H2O => Phosphate + Isotetradecanoate (iso-C14:0) + 2 H+ in the cytoplasm. acylphosphatase (iso-C14:0), encoded by XNR_RS06110.
- Phosphate + H+ + Isopentadecanoyl-ACP (iso-C15:0ACP) => acyl carrier protein + Isopentadecanoyl-phosphate (iso-C15:0) in the cytoplasm. acyl-(acyl carrier protein):phosphate acyltransferase (iso-C15:0), no gene assigned.
- Glycerol 3-phosphate + Isopentadecanoyl-phosphate (iso-C15:0) => Phosphate + 1-isopentadecanoyl-sn-glycerol 3-phosphate + H+ in the cytoplasm. acyl-phosphate:glycerol-3-phosphate acyltransferase (iso-C15:0), no gene assigned.
- 1-isopentadecanoyl-sn-glycerol 3-phosphate + Isopentadecanoyl-ACP (iso-C15:0ACP) => 1,2-diisopentadecanoyl-sn-glycerol 3-phosphate + acyl carrier protein in the cytoplasm. 1-pentadecanoyl-sn-glycerol 3-phosphate O-acyltransferase (iso-C15:0), encoded by SCO0920 or XNR_RS00425 or XNR_RS23565 or XNR_RS26180 or XNR_RS27655 or XNR_RS23565 or XNR_RS26180 or XNR_RS27655.
- H+ + CTP + 1,2-diisopentadecanoyl-sn-glycerol 3-phosphate => CDP-1,2-diisopentadecanoylglycerol + Diphosphate in the cytoplasm. CDP-diacylglycerol synthetase (iso-C15:0), encoded by XNR_RS05940.
- Phosphatidylglycerol (diisopentadecanoyl, iso-C15:0) + CDP-1,2-diisopentadecanoylglycerol => cardiolipin (isotetrapentadecanoyl, iso-C15:0) + CMP + H+ in the cytoplasm. cardiolipin synthase II (iso-C15:0), encoded by XNR_RS27050.
- Glycerol 3-phosphate + CDP-1,2-diisopentadecanoylglycerol => CMP + Phosphatidylglycerophosphate (diisopentadecanoyl, iso-C15:0) + H+ in the cytoplasm. Phosphatidylglycerol synthase (iso-C15:0), encoded by XNR_RS05505.
- CDP-1,2-diisopentadecanoylglycerol + myo-Inositol => H+ + CMP + phosphatidylinositol (diisopentadecanoyl, iso-C15:0) in the cytoplasm. Phosphatidylinositol synthase (iso-C15:0), encoded by XNR_RS26400.
- CDP-1,2-diisopentadecanoylglycerol + L-Serine => phosphatidylserine (diisopentadecanoyl, iso-C15:0) + H+ + CMP in the cytoplasm. Phosphatidylserine syntase (iso-C15:0), encoded by XNR_RS17560 or XNR_RS02275.
- phosphatidylserine (diisopentadecanoyl, iso-C15:0) + H+ => phosphatidylethanolamine (diisopentadecanoyl, iso-C15:0) + CO2 in the cytoplasm. Phosphatidylserine decarboxylase (iso-C15:0), encoded by XNR_RS02270.
- 1,2-diisopentadecanoyl-sn-glycerol 3-phosphate + H2O => 1,2-Diacyl-sn-glycerol (diisopentadecanoyl, iso-C15:0) + Phosphate in the cytoplasm. Phosphatidate phosphatase (iso-C15:0), no gene assigned.
- 1,2-Diacyl-sn-glycerol (diisopentadecanoyl, iso-C15:0) + Isopentadecanoyl-ACP (iso-C15:0ACP) => Triacylglycerol (triisopentadecanoyl, iso-C15:0) + acyl carrier protein in the cytoplasm. Triacylglycerol synthase (iso-C15:0), no gene assigned.
- Isopentadecanoyl-phosphate (iso-C15:0) + H2O => Phosphate + Isopentadecanoate (iso-C15:0) + 2 H+ in the cytoplasm. acylphosphatase (iso-C15:0), encoded by XNR_RS06110.
- H+ + Isopalmitoyl-ACP (iso-C16:0ACP) + Phosphate => acyl carrier protein + Isohexadecanoyl-phosphate (n-C16:0) in the cytoplasm. acyl-(acyl carrier protein):phosphate acyltransferase (iso-C16:0), no gene assigned.
- Isohexadecanoyl-phosphate (n-C16:0) + Glycerol 3-phosphate => 1-isohexadecanoyl-sn-glycerol 3-phosphate + Phosphate + H+ in the cytoplasm. acyl-phosphate:glycerol-3-phosphate acyltransferase (iso-C16:0), no gene assigned.
- 1-isohexadecanoyl-sn-glycerol 3-phosphate + Isopalmitoyl-ACP (iso-C16:0ACP) => 1,2-diisohexadecanoyl-sn-glycerol 3-phosphate + acyl carrier protein in the cytoplasm. 1-hexadecanoyl-sn-glycerol 3-phosphate O-acyltransferase (iso-C16:0), encoded by SCO0920 or XNR_RS00425 or XNR_RS23565 or XNR_RS26180 or XNR_RS27655 or XNR_RS23565 or XNR_RS26180 or XNR_RS27655.
- 1,2-diisohexadecanoyl-sn-glycerol 3-phosphate + H+ + CTP => Diphosphate + CDP-1,2-diisohexadecanoylglycerol in the cytoplasm. CDP-diacylglycerol synthetase (iso-C16:0), encoded by XNR_RS05940.
- Phosphatidylglycerol (diisohexadecanoyl, iso-C16:0) + CDP-1,2-diisohexadecanoylglycerol => CMP + cardiolipin (isotetrahexadecanoyl, iso-C16:0) + H+ in the cytoplasm. cardiolipin synthase II (iso-C16:0), encoded by XNR_RS27050.
- CDP-1,2-diisohexadecanoylglycerol + Glycerol 3-phosphate => H+ + CMP + Phosphatidylglycerophosphate (diisohexadecanoyl, iso-C16:0) in the cytoplasm. Phosphatidylglycerol synthase (iso-C16:0), encoded by XNR_RS05505.
- CDP-1,2-diisohexadecanoylglycerol + myo-Inositol => phosphatidylinositol (diisohexadecanoyl, iso-C16:0) + CMP + H+ in the cytoplasm. Phosphatidylinositol synthase (iso-C16:0), encoded by XNR_RS26400.
- CDP-1,2-diisohexadecanoylglycerol + L-Serine => phosphatidylserine (diisohexadecanoyl, iso-C16:0) + H+ + CMP in the cytoplasm. Phosphatidylserine syntase (iso-C16:0), encoded by XNR_RS17560 or XNR_RS02275.
- H+ + phosphatidylserine (diisohexadecanoyl, iso-C16:0) => phosphatidylethanolamine (diisohexadecanoyl, iso-C16:0) + CO2 in the cytoplasm. Phosphatidylserine decarboxylase (iso-C16:0), encoded by XNR_RS02270.
- 1,2-diisohexadecanoyl-sn-glycerol 3-phosphate + H2O => 1,2-Diacyl-sn-glycerol (diisohexadecanoyl, iso-C16:0) + Phosphate in the cytoplasm. Phosphatidate phosphatase (iso-C16:0), no gene assigned.
- 1,2-Diacyl-sn-glycerol (diisohexadecanoyl, iso-C16:0) + Isopalmitoyl-ACP (iso-C16:0ACP) => Triacylglycerol (triisohexadecanoyl, iso-C16:0) + acyl carrier protein in the cytoplasm. Triacylglycerol synthase (iso-C16:0), no gene assigned.
- Isohexadecanoyl-phosphate (n-C16:0) + H2O => Isohexadecanoate (n-C16:0) + 2 H+ + Phosphate in the cytoplasm. acylphosphatase (iso-C16:0), encoded by XNR_RS06110.
- Isoheptadecanoyl-ACP (iso-C17:0ACP) + Phosphate + H+ => acyl carrier protein + Isoheptadecanoyl-phosphate (iso-C17:0) in the cytoplasm. acyl-(acyl carrier protein):phosphate acyltransferase (iso-C17:0), no gene assigned.
- Isoheptadecanoyl-phosphate (iso-C17:0) + Glycerol 3-phosphate => H+ + 1-isoheptadecanoyl-sn-glycerol 3-phosphate + Phosphate in the cytoplasm. acyl-phosphate:glycerol-3-phosphate acyltransferase (iso-C17:0), no gene assigned.
- 1-isoheptadecanoyl-sn-glycerol 3-phosphate + Isoheptadecanoyl-ACP (iso-C17:0ACP) => 1,2-diisoheptadecanoyl-sn-glycerol 3-phosphate + acyl carrier protein in the cytoplasm. 1-heptadecanoyl-sn-glycerol 3-phosphate O-acyltransferase (iso-C17:0), encoded by SCO0920 or XNR_RS00425 or XNR_RS23565 or XNR_RS26180 or XNR_RS27655 or XNR_RS23565 or XNR_RS26180 or XNR_RS27655.
- H+ + 1,2-diisoheptadecanoyl-sn-glycerol 3-phosphate + CTP => Diphosphate + CDP-1,2-diisoheptadecanoylglycerol in the cytoplasm. CDP-diacylglycerol synthetase (iso-C17:0), encoded by XNR_RS05940.
- CDP-1,2-diisoheptadecanoylglycerol + Phosphatidylglycerol (diisoheptadecanoyl, iso-C17:0) => cardiolipin (isotetraheptadecanoyl, iso-C17:0) + CMP + H+ in the cytoplasm. cardiolipin synthase II (iso-C17:0), encoded by XNR_RS27050.
- Glycerol 3-phosphate + CDP-1,2-diisoheptadecanoylglycerol => Phosphatidylglycerophosphate (diisoheptadecanoyl, iso-C17:0) + H+ + CMP in the cytoplasm. Phosphatidylglycerol synthase (iso-C17:0), encoded by XNR_RS05505.
- myo-Inositol + CDP-1,2-diisoheptadecanoylglycerol => H+ + phosphatidylinositol (diisoheptadecanoyl, iso-C17:0) + CMP in the cytoplasm. Phosphatidylinositol synthase (iso-C17:0), encoded by XNR_RS26400.
- CDP-1,2-diisoheptadecanoylglycerol + L-Serine => phosphatidylserine (diisoheptadecanoyl, iso-C17:0) + H+ + CMP in the cytoplasm. Phosphatidylserine syntase (iso-C17:0), encoded by XNR_RS17560 or XNR_RS02275.
- H+ + phosphatidylserine (diisoheptadecanoyl, iso-C17:0) => phosphatidylethanolamine (diisoheptadecanoyl, iso-C17:0) + CO2 in the cytoplasm. Phosphatidylserine decarboxylase (iso-C17:0), encoded by XNR_RS02270.
- H2O + 1,2-diisoheptadecanoyl-sn-glycerol 3-phosphate => Phosphate + 1,2-Diacyl-sn-glycerol (diisoheptadecanoyl, iso-C17:0) in the cytoplasm. Phosphatidate phosphatase (iso-C17:0), no gene assigned.
- Isoheptadecanoyl-ACP (iso-C17:0ACP) + 1,2-Diacyl-sn-glycerol (diisoheptadecanoyl, iso-C17:0) => Triacylglycerol (triisoheptadecanoyl, iso-C17:0) + acyl carrier protein in the cytoplasm. Triacylglycerol synthase (iso-C17:0), no gene assigned.
- H2O + Isoheptadecanoyl-phosphate (iso-C17:0) => Phosphate + 2 H+ + Isoheptadecanoate (iso-C17:0) in the cytoplasm. acylphosphatase (iso-C17:0), encoded by XNR_RS06110.
- Dodecanoyl-ACP (n-C12:0ACP) + 1-dodecanoyl-sn-glycerol 3-phosphate => 1,2-didodecanoyl-sn-glycerol 3-phosphate + acyl carrier protein in the cytoplasm. 1-tetradecanoyl-sn-glycerol 3-phosphate O-acyltransferase (n-C12:0) (EC 2.3.1.51), encoded by SCO0920 or XNR_RS00425 or XNR_RS23565 or XNR_RS26180 or XNR_RS27655 or XNR_RS23565 or XNR_RS26180 or XNR_RS27655.
- H+ + CTP + 1,2-didodecanoyl-sn-glycerol 3-phosphate => CDP-1,2-didodecanoylglycerol + Diphosphate in the cytoplasm. CDP-diacylglycerol synthetase (n-C12:0) (EC 2.7.7.41), encoded by XNR_RS05940.
- Phosphatidylglycerol (didodecanoyl, n-C12:0) + CDP-1,2-didodecanoylglycerol => CMP + cardiolipin (tetradodecanoyl, n-C12:0) + H+ in the cytoplasm. cardiolipin synthase II (n-C12:0), encoded by XNR_RS27050.
- Glycerol 3-phosphate + CDP-1,2-didodecanoylglycerol => H+ + Phosphatidylglycerophosphate (didodecanoyl, n-C12:0) + CMP in the cytoplasm. Phosphatidylglycerol synthase (n-C12:0) (EC 2.7.8.5), encoded by XNR_RS05505.
- myo-Inositol + CDP-1,2-didodecanoylglycerol => CMP + phosphatidylinositol (didodecanoyl, n-C12:0) + H+ in the cytoplasm. Phosphatidylinositol synthase (n-C12:0), encoded by XNR_RS26400.
- L-Serine + CDP-1,2-didodecanoylglycerol => H+ + CMP + phosphatidylserine (didodecanoyl, n-C12:0) in the cytoplasm. Phosphatidylserine syntase (n-C12:0) (EC 2.7.8.8), encoded by XNR_RS17560 or XNR_RS02275.
- H+ + phosphatidylserine (didodecanoyl, n-C12:0) => CO2 + phosphatidylethanolamine (didodecanoyl, n-C12:0) in the cytoplasm. Phosphatidylserine decarboxylase (n-C12:0) (EC 4.1.1.65), encoded by XNR_RS02270.
- cis-tetradec-7-enoyl-[acyl-carrier protein] (n-C14:1) + 1-tetradec-7-enoyl-sn-glycerol 3-phosphate => 1,2-ditetradec-7-enoyl-sn-glycerol 3-phosphate + acyl carrier protein in the cytoplasm. 1-tetradec-7-enoyl-sn-glycerol 3-phosphate O-acyltransferase (n-C14:1) (EC 2.3.1.51), encoded by SCO0920 or XNR_RS00425 or XNR_RS23565 or XNR_RS26180 or XNR_RS27655 or XNR_RS23565 or XNR_RS26180 or XNR_RS27655.
- H+ + CTP + 1,2-ditetradec-7-enoyl-sn-glycerol 3-phosphate => Diphosphate + CDP-1,2-ditetradec-7-enoylglycerol in the cytoplasm. CDP-diacylglycerol synthetase (n-C14:1) (EC 2.7.7.41), encoded by XNR_RS05940.
- Phosphatidylglycerol (ditetradec-7-enoyl, n-C14:1) + CDP-1,2-ditetradec-7-enoylglycerol => H+ + CMP + cardiolipin (tetratetradec-7-enoyl, n-C14:1) in the cytoplasm. cardiolipin synthase II (n-C14:1), encoded by XNR_RS27050.
- Glycerol 3-phosphate + CDP-1,2-ditetradec-7-enoylglycerol => H+ + CMP + Phosphatidylglycerophosphate (ditetradec-7-enoyl, n-C14:1) in the cytoplasm. Phosphatidylglycerol synthase (n-C14:1), encoded by XNR_RS05505.
- myo-Inositol + CDP-1,2-ditetradec-7-enoylglycerol => H+ + CMP + phosphatidylinositol (ditetradec-7-enoyl, n-C14:1) in the cytoplasm. Phosphatidylinositol synthase (n-C14:1), encoded by XNR_RS26400.
- CDP-1,2-ditetradec-7-enoylglycerol + L-Serine => H+ + phosphatidylserine (ditetradec-7-enoyl, n-C14:1) + CMP in the cytoplasm. Phosphatidylserine syntase (n-C14:1), encoded by XNR_RS17560 or XNR_RS02275.
- H+ + phosphatidylserine (ditetradec-7-enoyl, n-C14:1) => phosphatidylethanolamine (ditetradec-7-enoyl, n-C14:1) + CO2 in the cytoplasm. Phosphatidylserine decarboxylase (n-C14:1), encoded by XNR_RS02270.
- Heptadecanoyl-ACP (n-C17:0ACP) + 1-heptadecanoyl-sn-glycerol 3-phosphate => 1,2-diheptadecanoyl-sn-glycerol 3-phosphate + acyl carrier protein in the cytoplasm. 1-heptadecanoyl-sn-glycerol 3-phosphate O-acyltransferase (n-C17:0), encoded by SCO0920 or XNR_RS00425 or XNR_RS23565 or XNR_RS26180 or XNR_RS27655 or XNR_RS23565 or XNR_RS26180 or XNR_RS27655.
- CTP + H+ + 1,2-diheptadecanoyl-sn-glycerol 3-phosphate => CDP-1,2-diheptadecanoylglycerol + Diphosphate in the cytoplasm. CDP-diacylglycerol synthetase (n-C17:0), encoded by XNR_RS05940.
- Phosphatidylglycerol (diheptadecanoyl, n-C17:0) + CDP-1,2-diheptadecanoylglycerol => H+ + cardiolipin (tetraheptadecanoyl, n-C17:0) + CMP in the cytoplasm. cardiolipin synthase II (n-C17:0), encoded by XNR_RS27050.
- Glycerol 3-phosphate + CDP-1,2-diheptadecanoylglycerol => Phosphatidylglycerophosphate (diheptadecanoyl, n-C17:0) + CMP + H+ in the cytoplasm. Phosphatidylglycerol synthase (n-C17:0), encoded by XNR_RS05505.
- CDP-1,2-diheptadecanoylglycerol + myo-Inositol => CMP + phosphatidylinositol (diheptadecanoyl, n-C17:0) + H+ in the cytoplasm. Phosphatidylinositol synthase (n-C17:0), encoded by XNR_RS26400.
- CDP-1,2-diheptadecanoylglycerol + L-Serine => phosphatidylserine (diheptadecanoyl, n-C17:0) + CMP + H+ in the cytoplasm. Phosphatidylserine syntase (n-C17:0), encoded by XNR_RS17560 or XNR_RS02275.
- H+ + phosphatidylserine (diheptadecanoyl, n-C17:0) => CO2 + phosphatidylethanolamine (diheptadecanoyl, n-C17:0) in the cytoplasm. Phosphatidylserine decarboxylase (n-C17:0), encoded by XNR_RS02270.
- 1-octadecanoyl-sn-glycerol 3-phosphate + Octadecanoyl-ACP (n-C18:0ACP) => acyl carrier protein + 1,2-dioctadecanoyl-sn-glycerol 3-phosphate in the cytoplasm. 1-octadecanoyl-sn-glycerol 3-phosphate O-acyltransferase (n-C18:0) (EC 2.3.1.51), encoded by SCO0920 or XNR_RS00425 or XNR_RS23565 or XNR_RS26180 or XNR_RS27655 or XNR_RS23565 or XNR_RS26180 or XNR_RS27655.
- CTP + H+ + 1,2-dioctadecanoyl-sn-glycerol 3-phosphate => CDP-1,2-dioctadecanoylglycerol + Diphosphate in the cytoplasm. CDP-diacylglycerol synthetase (n-C18:0) (EC 2.7.7.41), encoded by XNR_RS05940.
- CDP-1,2-dioctadecanoylglycerol + Phosphatidylglycerol (dioctadecanoyl, n-C18:0) => H+ + CMP + cardiolipin (tetraoctadecanoyl, n-C18:0) in the cytoplasm. cardiolipin synthase II (n-C18:0), encoded by XNR_RS27050.
- Glycerol 3-phosphate + CDP-1,2-dioctadecanoylglycerol => Phosphatidylglycerophosphate (dioctadecanoyl, n-C18:0) + H+ + CMP in the cytoplasm. Phosphatidylglycerol synthase (n-C18:0) (EC 2.7.8.5), encoded by XNR_RS05505.
- myo-Inositol + CDP-1,2-dioctadecanoylglycerol => H+ + phosphatidylinositol (dioctadecanoyl, n-C18:0) + CMP in the cytoplasm. Phosphatidylinositol synthase (n-C18:0), encoded by XNR_RS26400.
- L-Serine + CDP-1,2-dioctadecanoylglycerol => phosphatidylserine (dioctadecanoyl, n-C18:0) + H+ + CMP in the cytoplasm. Phosphatidylserine syntase (n-C18:0) (EC 2.7.8.8), encoded by XNR_RS17560 or XNR_RS02275.
- phosphatidylserine (dioctadecanoyl, n-C18:0) + H+ => phosphatidylethanolamine (dioctadecanoyl, n-C18:0) + CO2 in the cytoplasm. Phosphatidylserine decarboxylase (n-C18:0) (EC 4.1.1.65), encoded by XNR_RS02270.
- cis-octadec-11-enoyl-[acyl-carrier protein] (n-C18:1) + 1-octadec-11-enoyl-sn-glycerol 3-phosphate => 1,2-dioctadec-11-enoyl-sn-glycerol 3-phosphate + acyl carrier protein in the cytoplasm. 1-octadec-7-enoyl-sn-glycerol 3-phosphate O-acyltransferase (n-C18:1) (EC 2.3.1.51), encoded by SCO0920 or XNR_RS00425 or XNR_RS23565 or XNR_RS26180 or XNR_RS27655 or XNR_RS23565 or XNR_RS26180 or XNR_RS27655.
- 1,2-dioctadec-11-enoyl-sn-glycerol 3-phosphate + H+ + CTP => Diphosphate + CDP-1,2-dioctadec-11-enoylglycerol in the cytoplasm. CDP-diacylglycerol synthetase (n-C18:1) (EC 2.7.7.41), encoded by XNR_RS05940.
- CDP-1,2-dioctadec-11-enoylglycerol + Phosphatidylglycerol (dioctadec-11-enoyl, n-C18:1) => H+ + CMP + cardiolipin (tetraoctadec-11-enoyl, n-C18:1) in the cytoplasm. cardiolipin synthase II (n-C18:1), encoded by XNR_RS27050.
- Glycerol 3-phosphate + CDP-1,2-dioctadec-11-enoylglycerol => Phosphatidylglycerophosphate (dioctadec-11-enoyl, n-C18:1) + CMP + H+ in the cytoplasm. Phosphatidylglycerol synthase (n-C18:1) (EC 2.7.8.5), encoded by XNR_RS05505.
- CDP-1,2-dioctadec-11-enoylglycerol + myo-Inositol => phosphatidylinositol (dioctadec-11-enoyl, n-C18:1) + H+ + CMP in the cytoplasm. Phosphatidylinositol synthase (n-C18:1), encoded by XNR_RS26400.
- CDP-1,2-dioctadec-11-enoylglycerol + L-Serine => CMP + phosphatidylserine (dioctadec-11-enoyl, n-C18:1) + H+ in the cytoplasm. Phosphatidylserine syntase (n-C18:1) (EC 2.7.8.8), encoded by XNR_RS17560 or XNR_RS02275.
- H+ + phosphatidylserine (dioctadec-11-enoyl, n-C18:1) => CO2 + phosphatidylethanolamine (dioctadec-11-enoyl, n-C18:1) in the cytoplasm. Phosphatidylserine decarboxylase (n-C18:1) (EC 4.1.1.65), encoded by XNR_RS02270.
- Isooctadecanoyl-ACP (iso-C18:0ACP) + 1-isooctadecanoyl-sn-glycerol 3-phosphate => 1,2-diisooctadecanoyl-sn-glycerol 3-phosphate + acyl carrier protein in the cytoplasm. 1-octadecanoyl-sn-glycerol 3-phosphate O-acyltransferase (iso-C18:0), encoded by SCO0920 or XNR_RS00425 or XNR_RS23565 or XNR_RS26180 or XNR_RS27655 or XNR_RS23565 or XNR_RS26180 or XNR_RS27655.
- CTP + H+ + 1,2-diisooctadecanoyl-sn-glycerol 3-phosphate => Diphosphate + CDP-1,2-diisooctadecanoylglycerol in the cytoplasm. CDP-diacylglycerol synthetase (iso-C18:0), encoded by XNR_RS05940.
- CDP-1,2-diisooctadecanoylglycerol + Phosphatidylglycerol (diisooctadecanoyl, iso-C18:0) => H+ + CMP + cardiolipin (isotetraoctadecanoyl, iso-C18:0) in the cytoplasm. cardiolipin synthase II (iso-C18:0), encoded by XNR_RS27050.
- Glycerol 3-phosphate + CDP-1,2-diisooctadecanoylglycerol => CMP + Phosphatidylglycerophosphate (diisooctadecanoyl, iso-C18:0) + H+ in the cytoplasm. Phosphatidylglycerol synthase (iso-C18:0), encoded by XNR_RS05505.
- CDP-1,2-diisooctadecanoylglycerol + myo-Inositol => H+ + CMP + phosphatidylinositol (diisooctadecanoyl, iso-C18:0) in the cytoplasm. Phosphatidylinositol synthase (iso-C18:0), encoded by XNR_RS26400.
- CDP-1,2-diisooctadecanoylglycerol + L-Serine => CMP + H+ + phosphatidylserine (diisooctadecanoyl, iso-C18:0) in the cytoplasm. Phosphatidylserine syntase (iso-C18:0), encoded by XNR_RS17560 or XNR_RS02275.
- H+ + phosphatidylserine (diisooctadecanoyl, iso-C18:0) => phosphatidylethanolamine (diisooctadecanoyl, iso-C18:0) + CO2 in the cytoplasm. Phosphatidylserine decarboxylase (iso-C18:0), encoded by XNR_RS02270.
- H2O + Dodecanoly-phosphate (n-C12:0) => 2 H+ + Dodecanoate (n-C12:0) + Phosphate in the cytoplasm. acylphosphatase (C12:0), encoded by XNR_RS06110.
- H2O + Tetradecanoyl-phosphate (n-C14:1) => Phosphate + tetradecenoate (n-C14:1) + 2 H+ in the cytoplasm. acylphosphatase (C14:1), encoded by XNR_RS06110.
- heptadecanoyl-phosphate (n-C17:0) + H2O => heptadecanoate (n-C17:0) + 2 H+ + Phosphate in the cytoplasm. acylphosphatase (C17:0), encoded by XNR_RS06110.
- H2O + Octadecanoyl-phosphate (n-C18:0) => 2 H+ + octadecanoate (n-C18:0) + Phosphate in the cytoplasm. acylphosphatase (C18:0), encoded by XNR_RS06110.
- Octadecanoyl-phosphate (n-C18:1) + H2O => Phosphate + octadecenoate (n-C18:1) + 2 H+ in the cytoplasm. acylphosphatase (C18:1), encoded by XNR_RS06110.
- H2O + Isooctadecanoyl-phosphate (n-C18:0) => Phosphate + 2 H+ + Isooctadecanoate (n-C18:0) in the cytoplasm. acylphosphatase (iso-C18:0), encoded by XNR_RS06110.
- sn-Glycero-3-phosphocholine + H2O => Glycerol 3-phosphate + H+ + Choline in the cytoplasm. Glycerophosphodiester phosphodiesterase (Glycerophosphocholine) (EC 3.1.4.2, 3.1.4.46), encoded by XNR_RS00445 or XNR_RS14425.
- sn-Glycero-3-phosphocholine + H2O => Glycerol 3-phosphate + Choline + H+ in the extracellular. Glycerophosphodiester phosphodiesterase (Glycerophosphocholine), encoded by XNR_RS26185 or XNR_RS24285.
- sn-Glycero-3-phosphoethanolamine + H2O => H+ + Ethanolamine + Glycerol 3-phosphate in the cytoplasm. Glycerophosphodiester phosphodiesterase (Glycerophosphoethanolamine) (EC 3.1.4.2, 3.1.4.46), encoded by XNR_RS00445 or XNR_RS14425.
- H2O + sn-Glycero-3-phosphoethanolamine => H+ + Glycerol 3-phosphate + Ethanolamine in the extracellular. Glycerophosphodiester phosphodiesterase (Glycerophosphoethanolamine), encoded by XNR_RS26185 or XNR_RS24285.
- Glycerophosphoserine + H2O => Glycerol 3-phosphate + H+ + L-Serine in the cytoplasm. Glycerophosphodiester phosphodiesterase (Glycerophosphoserine) (EC 3.1.4.46), encoded by XNR_RS00445 or XNR_RS14425.
- Glycerophosphoserine + H2O => L-Serine + Glycerol 3-phosphate + H+ in the extracellular. Glycerophosphodiester phosphodiesterase (Glycerophosphoserine), encoded by XNR_RS26185 or XNR_RS24285.
- Glycerophosphoglycerol + H2O => Glycerol 3-phosphate + H+ + Glycerol in the cytoplasm. Glycerophosphodiester phosphodiesterase (Glycerophosphoglycerol) (EC 3.1.4.46), encoded by XNR_RS00445 or XNR_RS14425.
- Glycerophosphoglycerol + H2O => Glycerol + Glycerol 3-phosphate + H+ in the extracellular. Glycerophosphodiester phosphodiesterase (Glycerophosphoglycerol), encoded by XNR_RS26185 or XNR_RS24285.
- sn-Glycero-3-phospho-1-inositol + H2O => Glycerol 3-phosphate + myo-Inositol + H+ in the cytoplasm. Glycerophosphodiester phosphodiesterase (Glycerophosphoinositol) (EC 3.1.4.44), encoded by XNR_RS00445 or XNR_RS14425.
- sn-Glycero-3-phospho-1-inositol + H2O => myo-Inositol + Glycerol 3-phosphate + H+ in the extracellular. Glycerophosphodiester phosphodiesterase (Glycerophosphoinositol), encoded by XNR_RS26185 or XNR_RS24285.

Subsystem: Glycerophospholipid Metabolism